CP020100 (sDiegoMart/coralme): Transport, Outer Membrane
Organism: an organism or community that the file does not name
27 reactions and 6 genes.
The model file names no subsystems; reactions are grouped by the subsystem or pathway that their identifiers have in BiGG, VMH, KEGG or MetaCyc, so a group may be only a fragment of its pathway.

1. 3-methylbutanoic acid transport via diffusion (extracellular to periplasm)
   3-Methylbutanoic acid [extracellular space] ⇌ 3-Methylbutanoic acid [periplasm]
   MetaNetX MNXR94918

2. 3OXOADPt LPAREN ex RPAREN
   3-Oxoadipate [extracellular space] ⇌ 3-Oxoadipate [periplasm]

3. Benzoate transport via diffusion (extracellular to periplasm)
   Benzoate [extracellular space] ⇌ Benzoate [periplasm]
   Rhea 32814, 32813; MetaNetX MNXR96370

4. CHOLS LPAREN ex RPAREN
   Choline sulfate [extracellular space] ⇌ Choline sulfate [periplasm]

5. Chloramphenicol transport via TolC system
   H+ [periplasm] + Chloramphenicol [periplasm] → H+ [cytosol] + Chloramphenicol [extracellular space]
   Genes: G_PA14_57880 [BVH74_01030] and G_PA14_57870 [BVH74_01025] and G_PA14_57850 [BVH74_01020]
   MetaNetX MNXR96809

6. Fatty acid (dodecanoate) transport via facilitated irreversible diffusion (extracellular to periplasm)
   Dodecanoate (n-C12:0) [extracellular space] → Dodecanoate (n-C12:0) [periplasm]
   Genes: G_PA14_47540 [BVH74_14320]
   MetaNetX MNXR97211

7. Hexadecanoate transport via facilitated irreversible diffusion (extracellular to periplasm)
   Hexadecanoate (n-C16:0) [extracellular space] → Hexadecanoate (n-C16:0) [periplasm]
   Genes: G_PA14_47540 [BVH74_14320]
   Rhea 45257, 45256; MetaNetX MNXR99101

8. Hexadecenoate transport via facilitated irreversible diffusion (extracellular to periplasm)
   Hexadecenoate (n-C16:1) [extracellular space] → Hexadecenoate (n-C16:1) [periplasm]
   Genes: G_PA14_47540 [BVH74_14320]
   MetaNetX MNXR99102

9. 4-hydroxyphenylacetate transport via diffusion (extracellular to periplasm)
   4-Hydroxyphenylacetate [extracellular space] ⇌ 4-Hydroxyphenylacetate [periplasm]
   MetaNetX MNXR95054

10. Maltohexaose transport via diffusion (extracellular to periplasm) irreversible
   Maltohexaose [extracellular space] → Maltohexaose [periplasm]
   MetaNetX MNXR101354

11. Octadecanoate transport via facilitated irreversible diffusion (extracellular to periplasm)
   Octadecanoate (n-C18:0) [extracellular space] → Octadecanoate (n-C18:0) [periplasm]
   Genes: G_PA14_47540 [BVH74_14320]
   Rhea 39810, 39808; MetaNetX MNXR99109

12. Octadecenoate (n-C18:1) transport via facilitated irreversible diffusion (extracellular to periplasm)
   Octadecenoate (n-C18:1) [extracellular space] → Octadecenoate (n-C18:1) [periplasm]
   Genes: G_PA14_47540 [BVH74_14320]
   Rhea 33657, 33658; MetaNetX MNXR99110

13. Protoheme transport irreversible out via diffusion (periplasm to extracellular)
   Protoheme [periplasm] → Protoheme [extracellular space]
   MetaNetX MNXR102625

14. Toluene  outer membrane porin transport
   Toluene [extracellular space] ⇌ Toluene [periplasm]
   MetaNetX MNXR104917

15. Tetradecanoate transport via facilitated irreversible diffusion (extracellular to periplasm)
   Tetradecanoate (n-C14:0) [extracellular space] → Tetradecanoate (n-C14:0) [periplasm]
   Genes: G_PA14_47540 [BVH74_14320]
   MetaNetX MNXR99092

16. Tetradecenoate transport via facilitated irreversible diffusion (extracellular to periplasm)
   Tetradecenoate (n-C14:1) [extracellular space] → Tetradecenoate (n-C14:1) [periplasm]
   Genes: G_PA14_47540 [BVH74_14320]
   MetaNetX MNXR99096

17. Tetracycline transport via TolC system
   H+ [periplasm] + Tetracycline [periplasm] → H+ [cytosol] + Tetracycline [extracellular space]
   Genes: G_PA14_57880 [BVH74_01030] and G_PA14_57870 [BVH74_01025] and G_PA14_57850 [BVH74_01020]
   MetaNetX MNXR104977

18. R 3 Hydroxy acid transport diffusion C40  extracellular to periplasm
   (R)-3-Hydroxybutanoate [periplasm] ⇌ (R)-3-Hydroxybutanoate [extracellular space]

19. Rifampin transport via diffusion (extracellular to periplasm)
   Rifampin [extracellular space] ⇌ Rifampin [periplasm]
   Genes: G_PA_s0001 [PA_s0001]
   Rhea 35233, 35234; MetaNetX MNXR104014

20. Novobiocin transport via diffusion (extracellular to periplasm)
   Novobiocin [extracellular space] ⇌ Novobiocin [periplasm]
   Genes: G_PA_s0001 [PA_s0001]
   Rhea 35178, 35175; MetaNetX MNXR102008

21. Diphosphate transporter  periplasm
   Diphosphate [extracellular space] ⇌ Diphosphate [periplasm]
   Genes: G_PA14_21620 [PA14_21620]

22. Ketogluconate transport via diffusion  extracellular to periplasm
   2-Dehydro-D-gluconate [extracellular space] ⇌ 2-Dehydro-D-gluconate [periplasm]
   MetaNetX MNXR94791

23. Deoxyuridine transport via diffusion (extracellular to periplasm)
   Deoxyuridine [extracellular space] ⇌ Deoxyuridine [periplasm]
   MetaNetX MNXR97819

24. Deoxycytidine transport via diffusion (extracellular to periplasm)
   Deoxycytidine [extracellular space] ⇌ Deoxycytidine [periplasm]
   MetaNetX MNXR97208

25. Butanediol transporter  external
   R R 2 3 Butanediol [extracellular space] ⇌ R R 2 3 Butanediol [periplasm]

26. Oxalate:Formate antiporter (extracellular to periplasm)
   Oxalate [periplasm] → Oxalate [extracellular space]
   MetaNetX MNXR102238

27. Nitrogen transport
   Nitrogen [extracellular space] ⇌ Nitrogen [periplasm]

Genes: G_PA14_57880, G_PA14_57870, G_PA14_57850, G_PA14_47540, G_PA_s0001, G_PA14_21620